Starch and sucrose metabolism in Bifidobacterium longum subsp longum 35B
Subsystem of AGORA2 Bifidobacterium longum subsp longum 35B, a genome-scale metabolic model of Bifidobacterium longum subsp longum 35B, version 2.01. It holds 21 reactions and 19 genes.

1. 1,4-beta-D-Glucan glucohydrolase, EC 3.2.1.21
   cellobiose + H2O → 2 D-glucose  (cytosol)
   Genes: HMPREF1314_RS03935 or HMPREF1314_RS00055 or WP_007057367.1 or WP_007057340.1

2. D Glucose 1 phosphate D glucose 1 phosphate 6 phosphotransferase
   2 D-Glucose 1-phosphate + H+ ⇌ Alpha-D-Glucose 1,6-bisphosphate + D-glucose  (cytosol)
   Genes: WP_007057385.1

3. beta-glucosidase (methyl-alpha-D-glucoside), EC 3.2.1.21
   H2O + alpha-Methyl-D-glucoside ⇌ D-glucose + methanol  (cytosol)
   Genes: HMPREF1314_RS00055 or HMPREF1314_RS03935 or WP_007057367.1 or WP_007057340.1

4. beta-glucosidase, EC 3.2.1.21
   H2O + beta-Methylglucoside ⇌ D-glucose + methanol  (cytosol)
   Genes: HMPREF1314_RS03935 or HMPREF1314_RS00055 or WP_007057340.1 or WP_007057367.1

5. Sucrose:sucrose 1F-beta-D-fructosyltransferase
   2 Sucrose ⇌ 1F-beta-D-Fructosylsucrose + D-glucose  (cytosol)
   Genes: WP_007055715.1 or HMPREF1314_RS00310

6. Maltodextrin glucosidase (dextrin), EC 3.2.1.20
   Dextrin + 5 H2O → 6 D-glucose  (cytosol)
   Genes: HMPREF1314_RS02880

7. beta-fructofuranosidase, EC 3.2.1.26
   H2O + Sucrose 6-phosphate → D-Fructose + D-Glucose 6-phosphate  (cytosol)
   Genes: HMPREF1314_RS07325

8. glycogen phosphorylase
   Glycogen + phosphate → D-Glucose 1-phosphate  (cytosol)
   Genes: WP_007051721.1 or HMPREF1314_RS08110

9. Isomaltose 6-alpha-D-glucanohydrolase, EC 3.2.1.10
   H2O + Isomaltose, Brachiose → 2 D-glucose  (cytosol)
   Genes: HMPREF1314_RS02880

10. maltose-6-phosphate hydrolase, EC 3.2.1.122
   H2O + Maltose 6-phosphate → D-Glucose 6-phosphate + D-glucose  (cytosol)

11. trehalose-phosphatase, EC 3.1.3.12
   H2O + alpha,alpha-Trehalose 6-phosphate → phosphate + Trehalose  (cytosol)
   Genes: WP_007056835.1

12. Amylomaltase (maltotriose), EC 2.4.1.25
   Maltose + maltotriose → D-glucose + Maltotetraose  (cytosol)
   Genes: HMPREF1314_RS02255 or HMPREF1314_RS04740

13. Amylomaltase (maltotetraose), EC 2.4.1.25
   Maltose + Maltotetraose → D-glucose + maltopentaose  (cytosol)
   Genes: HMPREF1314_RS04740 or HMPREF1314_RS02255

14. Amylomaltase (maltopentaose), EC 2.4.1.25
   Maltose + maltopentaose → D-glucose + Maltohexaose  (cytosol)
   Genes: HMPREF1314_RS02255 or HMPREF1314_RS04740

15. Amylomaltase (maltohexaose), EC 2.4.1.25
   Maltose + Maltohexaose → D-glucose + maltoheptaose  (cytosol)
   Genes: HMPREF1314_RS02255 or HMPREF1314_RS04740

16. Maltodextrin glucosidase (maltoheptaose), EC 3.2.1.1
   H2O + maltoheptaose → D-glucose + Maltohexaose  (cytosol)
   Genes: HMPREF1314_RS02880

17. Maltodextrin glucosidase (maltohexaose), EC 3.2.1.1
   H2O + Maltohexaose → D-glucose + maltopentaose  (cytosol)
   Genes: HMPREF1314_RS02880

18. Maltodextrin glucosidase (maltopentaose), EC 3.2.1.1
   H2O + maltopentaose → D-glucose + Maltotetraose  (cytosol)
   Genes: HMPREF1314_RS02880

19. Maltodextrin glucosidase (maltotetraose), EC 3.2.1.1
   H2O + Maltotetraose → D-glucose + maltotriose  (cytosol)
   Genes: HMPREF1314_RS02880

20. Maltodextrin Glucosidase (Maltotriose), EC 3.2.1.20
   H2O + maltotriose → D-glucose + Maltose  (cytosol)
   Genes: HMPREF1314_RS02880

21. Alpha-Glucosidase, EC 3.2.1.20
   H2O + Maltose → 2 D-glucose  (cytosol)
   Genes: HMPREF1314_RS02880 or (HMPREF1314_RS02245 or HMPREF1314_RS02870 or WP_007057730.1 or WP_007056922.1) or HMPREF1314_RS01135

Genes: HMPREF1314_RS02255, HMPREF1314_RS04740, HMPREF1314_RS03935, HMPREF1314_RS00055, WP_007057367.1, WP_007057340.1, HMPREF1314_RS02880, HMPREF1314_RS07325, WP_007057385.1, WP_007051721.1, HMPREF1314_RS08110, HMPREF1314_RS02245, HMPREF1314_RS02870, WP_007057730.1, WP_007056922.1, HMPREF1314_RS01135, WP_007055715.1, HMPREF1314_RS00310, WP_007056835.1